Thiamine metabolism in Homo sapiens
Subsystem of blankName (saracardoso/Metabolic_Models), a genome-scale metabolic model of Homo sapiens. It holds 6 reactions and 3 genes.

1. MAR08744
   H2O + thiamin-PP → H+ + Pi + thiamin-P  (mitochondria)
   Genes: NTPCR Closed in the default model.

2. MAR04204, EC 2.7.6.2
   ATP + thiamin → AMP + H+ + thiamin-PP  (cytosol)
   Genes: TPK1

3. MAR04206, EC 2.7.6.2
   ATP + thiamin-PP → ADP + thiamin-PPP  (cytosol)
   Genes: TPK1 Closed in the default model.

4. MAR04207, EC 3.6.1.28
   H2O + thiamin-PPP → H+ + Pi + thiamin-PP  (cytosol)
   Genes: THTPA Closed in the default model.

5. MAR04208, EC 3.6.1.15
   H2O + thiamin-PP → H+ + Pi + thiamin-P  (cytosol)
   Genes: NTPCR Closed in the default model.

6. MAR08748
   H2O + thiamin-P → Pi + thiamin  (cytosol) Closed in the default model.

Genes: TPK1, THTPA, NTPCR